A KEGG organism pathway
Organism: Pseudomonas sp. ML2-2023-3 (Prokaryotes > Bacteria > other Gammaproteobacteria > Pseudomonas)
Derived from the reference map by orthology, which does not show that the pathway is active here.
Only part of this genome's gene assignments is listed here.

Reaction sequence 1
Step 1: D-Fructose 6-phosphate => D-Glucosamine 6-phosphate. L-Glutamine + D-Fructose 6-phosphate <=> L-Glutamate + D-Glucosamine 6-phosphate (R00768, EC 2.6.1.16). Catalysed by glutamine---fructose-6-phosphate transaminase (isomerizing): glmS (V6P94_02965).
Step 2: D-Glucosamine 6-phosphate => alpha-D-Glucosamine 1-phosphate. alpha-D-Glucosamine 1-phosphate <=> D-Glucosamine 6-phosphate (R02060, EC 5.4.2.10). Catalysed by phosphoglucosamine mutase: glmM (V6P94_23895).
Step 3: alpha-D-Glucosamine 1-phosphate => N-Acetyl-alpha-D-glucosamine 1-phosphate. Acetyl-CoA + alpha-D-Glucosamine 1-phosphate <=> CoA + N-Acetyl-alpha-D-glucosamine 1-phosphate (R05332, EC 2.3.1.157). Catalysed by bifunctional UDP-N-acetylglucosamine pyrophosphorylase / glucosamine-1-phosphate N-acetyltransferase: glmU (V6P94_02975).
Step 4: N-Acetyl-alpha-D-glucosamine 1-phosphate => UDP-N-acetyl-alpha-D-glucosamine. UTP + N-Acetyl-alpha-D-glucosamine 1-phosphate <=> Diphosphate + UDP-N-acetyl-alpha-D-glucosamine (R00416, EC 2.7.7.23). Catalysed by bifunctional UDP-N-acetylglucosamine pyrophosphorylase / glucosamine-1-phosphate N-acetyltransferase: glmU.
Step 5: UDP-N-acetyl-alpha-D-glucosamine => UDP-N-acetyl-3-(1-carboxyvinyl)-D-glucosamine. Phosphoenolpyruvate + UDP-N-acetyl-alpha-D-glucosamine <=> UDP-N-acetyl-3-(1-carboxyvinyl)-D-glucosamine + Orthophosphate (R00660, EC 2.5.1.7). Catalysed by UDP-N-acetylglucosamine 1-carboxyvinyltransferase: murA (V6P94_23080).
Step 6: UDP-N-acetyl-3-(1-carboxyvinyl)-D-glucosamine => UDP-N-acetylmuramate. UDP-N-acetylmuramate + NAD+ <=> UDP-N-acetyl-3-(1-carboxyvinyl)-D-glucosamine + NADH + H+ (R03191, EC 1.3.1.98). Catalysed by UDP-N-acetylmuramate dehydrogenase: murB (V6P94_09600). Alternatively: UDP-N-acetylmuramate + NADP+ <=> UDP-N-acetyl-3-(1-carboxyvinyl)-D-glucosamine + NADPH + H+ (R03192, EC 1.3.1.98). Catalysed by UDP-N-acetylmuramate dehydrogenase: murB.

Reaction sequence 2 (genes listed for only part of it)
Step 1: Sedoheptulose 7-phosphate => D-glycero-beta-D-manno-Heptose 7-phosphate. Reaction R05645.
Step 2: D-glycero-beta-D-manno-Heptose 7-phosphate => D-glycero-beta-D-manno-Heptose 1,7-bisphosphate. ATP + D-glycero-beta-D-manno-Heptose 7-phosphate <=> ADP + D-glycero-beta-D-manno-Heptose 1,7-bisphosphate (R05646, EC 2.7.1.167). Catalysed by D-beta-D-heptose 7-phosphate kinase / D-beta-D-heptose 1-phosphate adenosyltransferase: hldE (V6P94_00975).
Step 3: D-glycero-beta-D-manno-Heptose 1,7-bisphosphate => D-glycero-beta-D-manno-Heptose 1-phosphate. D-glycero-beta-D-manno-Heptose 1,7-bisphosphate + H2O <=> D-glycero-beta-D-manno-Heptose 1-phosphate + Orthophosphate (R05647, EC 3.1.3.82). Catalysed by D-glycero-D-manno-heptose 1,7-bisphosphate phosphatase: gmhB (V6P94_03115).
Step 4: D-glycero-beta-D-manno-Heptose 1-phosphate => ADP-D-glycero-beta-D-manno-heptose. ATP + D-glycero-beta-D-manno-Heptose 1-phosphate <=> Diphosphate + ADP-D-glycero-beta-D-manno-heptose (R05644, EC 2.7.7.70). Catalysed by D-beta-D-heptose 7-phosphate kinase / D-beta-D-heptose 1-phosphate adenosyltransferase: hldE.
Step 5: ADP-D-glycero-beta-D-manno-heptose <=> ADP-L-glycero-beta-D-manno-heptose (R05176, EC 5.1.3.20). Catalysed by ADP-L-glycero-D-manno-heptose 6-epimerase: rfaD (V6P94_13000).

Reaction sequence 3 (genes listed for only part of it)
Step 1: D-Glucose 1-phosphate => dTDP-glucose. dTTP + D-Glucose 1-phosphate <=> Diphosphate + dTDP-glucose (R02328, EC 2.7.7.24). Catalysed by glucose-1-phosphate thymidylyltransferase: rfbA (V6P94_11590), rfbA (V6P94_11930).
Step 2: dTDP-glucose => dTDP-4-oxo-6-deoxy-D-glucose. dTDP-glucose <=> dTDP-4-oxo-6-deoxy-D-glucose + H2O (R06513, EC 4.2.1.46). Catalysed by dTDP-glucose 4,6-dehydratase: rfbB (V6P94_02115), rfbB (V6P94_11935).
Step 3: dTDP-4-oxo-6-deoxy-D-glucose <=> dTDP-4-dehydro-beta-L-rhamnose (R06514, EC 5.1.3.13). Catalysed by dTDP-4-dehydrorhamnose 3,5-epimerase: rfbC (V6P94_11595), rfbC (V6P94_11925).
Step 4: dTDP-4-dehydro-beta-L-rhamnose => dTDP-L-rhamnose. Reaction R02777.

Reaction sequence 4 (genes listed for only part of it)
Step 1: D-Ribulose 5-phosphate => D-Arabinose 5-phosphate. Reaction R01530.
Step 2: D-Arabinose 5-phosphate => 3-Deoxy-D-manno-octulosonate 8-phosphate. 3-Deoxy-D-manno-octulosonate 8-phosphate + Orthophosphate <=> Phosphoenolpyruvate + D-Arabinose 5-phosphate + H2O (R03254, EC 2.5.1.55). Catalysed by 2-dehydro-3-deoxyphosphooctonate aldolase (KDO 8-P synthase): kdsA (V6P94_22115).
Step 3: 3-Deoxy-D-manno-octulosonate 8-phosphate => 3-Deoxy-D-manno-octulosonate. Reaction R03350.
Step 4: 3-Deoxy-D-manno-octulosonate => CMP-3-deoxy-D-manno-octulosonate. CTP + 3-Deoxy-D-manno-octulosonate <=> Diphosphate + CMP-3-deoxy-D-manno-octulosonate (R03351, EC 2.7.7.38). Catalysed by 3-deoxy-manno-octulosonate cytidylyltransferase (CMP-KDO synthetase): kdsB (V6P94_09595).

Reaction sequence 5 (genes listed for only part of it)
Step 1: alpha-D-Glucose => alpha-D-Glucose 6-phosphate. Reaction R01786 or R02189.
Step 2: alpha-D-Glucose 6-phosphate => D-Glucose 1-phosphate. D-Glucose 1-phosphate <=> alpha-D-Glucose 6-phosphate (R00959, EC 5.4.2.2). Catalysed by phosphoglucomutase: pgm (V6P94_16035).
Step 3: D-Glucose 1-phosphate => UDP-glucose. UTP + D-Glucose 1-phosphate <=> Diphosphate + UDP-glucose (R00289, EC 2.7.7.9). Catalysed by UTP--glucose-1-phosphate uridylyltransferase: galU (V6P94_15935).

Further reactions
- UDP-2-acetamido-2,6-dideoxy-beta-L-talose <=> UDP-N-acetyl-beta-L-fucosamine (R10676, EC 5.1.3.28). Catalysed by UDP-N-acetyl-L-fucosamine synthase: wecB (V6P94_11625).
- D-glycero-alpha-D-manno-Heptose 1,7-bisphosphate => D-glycero-alpha-D-manno-Heptose 1-phosphate. D-glycero-alpha-D-manno-Heptose 1,7-bisphosphate + H2O <=> D-glycero-alpha-D-manno-Heptose 1-phosphate + Orthophosphate (R09771, EC 3.1.3.83). Catalysed by D-glycero-D-manno-heptose 1,7-bisphosphate phosphatase: gmhB.
- N-Acetylmuramic acid 6-phosphate => N-Acetylmuramate. N-Acetylmuramic acid 6-phosphate + H2O <=> N-Acetylmuramate + Orthophosphate (R11785, EC 3.1.3.105). Catalysed by N-acetyl-D-muramate 6-phosphate phosphatase: mupP (V6P94_11520).
- dTDP-4-oxo-6-deoxy-D-glucose => dTDP-4-amino-4,6-dideoxy-D-galactose. dTDP-4-amino-4,6-dideoxy-D-galactose + 2-Oxoglutarate <=> dTDP-4-oxo-6-deoxy-D-glucose + L-Glutamate (R04438, EC 2.6.1.59). Catalysed by dTDP-4-amino-4,6-dideoxygalactose transaminase: rffA (V6P94_02050).
- alpha-D-Glucose 6-phosphate <=> D-Fructose 6-phosphate (R13199, EC 5.3.1.9). Catalysed by glucose-6-phosphate isomerase: pgi (V6P94_23810).

The pathway described above: Biosynthesis of nucleotide sugars - Pseudomonas sp. ML2-2023-3
KEGG pathway psml01250
Class: Pathway map

Modules complete in this genome
- CMP-KDO biosynthesis, ribulose-5P => CMP-KDO (M00063)
- ADP-LDmanHep biosynthesis, sedoheptulose-7P => ADP-LDmanHep (M00064)
- UDP-Glc biosynthesis, Glc => UDP-Glc (M00549)
- dTDP-L-Rha biosynthesis, Glc-1P => dTDP-L-Rha (M00793)
- UDP-GlcNAc biosynthesis, prokaryotes, Fru-6P => UDP-GlcNAc (M00909)
- UDP-MurNAc biosynthesis, Fru-6P => UDP-MurNAc (M00995)
- UDP-MurNAc biosynthesis, anhMurNAc => UDP-MurNAc (M00996)
